Path2Models BMID000000141775: Tryptophan metabolism
Organism: Bifidobacterium longum subsp. longum (strain JDM301)
4 reactions and 2 genes.
The model assigns no subsystems; reactions are grouped by the KEGG pathway of their KEGG reaction, so a group may be only a fragment of its pathway. Arrows are two-way because the pipeline did not curate directions.

1. 5-hydroxyindoleacetaldehyde:oxygen oxidoreductase (MNXR274_i), EC 1.2.3.1
   H(+) + (5-hydroxyindol-3-yl)acetate + hydrogen peroxide ⇌ (5-hydroxyindol-3-yl)acetaldehyde + H2O + dioxygen  (intracellular)
   Genes: BLJ_0565

2. 5-Hydroxyindoleacetaldehyde:NAD+ oxidoreductase (MNXR275_i), EC 1.2.1.3
   2 H(+) + NADH(2-) + (5-hydroxyindol-3-yl)acetate ⇌ (5-hydroxyindol-3-yl)acetaldehyde + H2O + NAD(+)  (intracellular)
   Genes: BLJ_0565

3. Indole-3-acetaldehyde:NAD+ oxidoreductase (MNXR654_i), EC 1.2.1.3
   H2O + indole-3-acetaldehyde + NAD(+) ⇌ 2 H(+) + NADH(2-) + indole-3-acetate  (intracellular)
   Genes: BLJ_0565

4. (S)-3-Hydroxybutanoyl-CoA:NAD+ oxidoreductase (MNXR2899_i), EC 1.1.1.157, 1.1.1.211, 1.1.1.35
   H(+) + NADH(2-) + acetoacetyl-CoA(4-) ⇌ (S)-3-hydroxybutanoyl-CoA(4-) + NAD(+)  (intracellular)
   Genes: BLJ_1415

Genes: BLJ_0565, BLJ_1415